minNW_allOutput (diCenzo-GC/Tn-Core): Glutathione metabolism
Organism: an organism or community that the file does not name
3 reactions and 3 genes.
The model file names no subsystems; reactions are grouped by the subsystem or pathway that their identifiers have in BiGG, VMH, KEGG or MetaCyc, so a group may be only a fragment of its pathway.

reaction | equation | compartment | EC | gene rule | PMID
rxn00646_c0: L-Glutamate:L-cysteine gamma-ligase (ADP-forming) | ATP + L-Cysteine + L-Glutamate => H+ + ADP + Phosphate + gamma-Glutamylcysteine | cytosol | 6.3.2.2 | smc00825 | -
rxn00351_c0: gamma-L-Glutamyl-L-cysteine:glycine ligase (ADP-forming) | Glycine + ATP + gamma-Glutamylcysteine => H+ + ADP + Phosphate + GSH | cytosol | 6.3.2.3 | smc00419 | -
rxn00086_c0: glutathione:NADP+ oxidoreductase | NADP + 2 GSH <=> H+ + NADPH + Oxidized glutathione | cytosol | 1.6.4.2, 1.8.1.7 | smc00154 | -